One subsystem of S. cerevisiae genome-scale model (bheavner/yeast_models), a genome-scale metabolic model of Saccharomyces cerevisiae: 16 reactions and 5 genes.

1. ThiC protein
   5-amino-1-(5-phospho-D-ribosyl)imidazole -> 4-amino-5-hydroxymethyl-2-methylpyrimidine  (cytoplasm)

2. Phosphomethylpyrimidine kinase THI20, EC 2.7.4.7
   4-amino-5-hydroxymethyl-2-methylpyrimidine + ATP -> 4-amino-2-methyl-5-phosphomethylpyrimidine + ADP  (cytoplasm)
   Genes: THI20

3. Phosphomethylpyrimidine kinase THI20, EC 2.7.4.7
   4-amino-2-methyl-5-phosphomethylpyrimidine + ATP -> 4-amino-2-methyl-5-diphosphomethylpyrimidine + ADP  (cytoplasm)
   Genes: THI20

4. Thiamine-phosphate pyrophosphorylase, EC 2.5.1.3
   4-amino-2-methyl-5-diphosphomethylpyrimidine + 4-methyl-5-(2-phosphoethyl)-thiazole -> diphosphate + thiamin monophosphate  (cytoplasm)
   Genes: THI6

5. Thiamin phosphate kinase, EC 2.7.4.16
   ATP + thiamin monophosphate <-> ADP + thiamin diphosphate  (cytoplasm)

6. Thiamine pyrophosphokinase, EC 2.7.6.2
   ATP + thiamin diphosphate -> ADP + thiamin triphosphate  (cytoplasm)
   Genes: THI80

7. (DL)-glycerol-3-phosphatase 2, EC 3.1.3.-
   thiamin monophosphate -> phosphate + thiamin  (cytoplasm)

8. Thiamine pyrophosphokinase, EC 2.7.6.2
   ATP + thiamin -> AMP + thiamin diphosphate  (cytoplasm)
   Genes: THI80

9. Phosphomethylpyrimidine kinase THI21, EC 2.7.4.7
   4-amino-5-hydroxymethyl-2-methylpyrimidine + ATP -> 4-amino-2-methyl-5-phosphomethylpyrimidine + ADP  (cytoplasm)
   Genes: THI21

10. Thiamine biosynthesis protein THI22
   4-amino-5-hydroxymethyl-2-methylpyrimidine + ATP -> 4-amino-2-methyl-5-phosphomethylpyrimidine + ADP  (cytoplasm)
   Genes: THI22

11. Hypothetical enzyme
   D-glyceraldehyde 3-phosphate + pyruvate -> 1-deoxy-D-threo-2-pentulose + phosphate  (cytoplasm)

12. ThiG protein
   1-deoxy-D-threo-2-pentulose + L-cysteine + L-tyrosine -> p-methylolphenol + 5-(2-hydroxyethyl)-4-methylthiazole + CO2  (cytoplasm)

13. Hydroxyethylthiazole kinase, EC 2.7.1.50
   5-(2-hydroxyethyl)-4-methylthiazole + ATP -> 4-methyl-5-(2-phosphoethyl)-thiazole + ADP  (cytoplasm)
   Genes: THI6

14. ThiE protein
   1-deoxy-D-threo-2-pentulose + L-cysteine + L-tyrosine -> p-methylolphenol + 5-(2-hydroxyethyl)-4-methylthiazole + CO2  (cytoplasm)

15. ThiF protein
   1-deoxy-D-threo-2-pentulose + L-cysteine + L-tyrosine -> p-methylolphenol + 5-(2-hydroxyethyl)-4-methylthiazole + CO2  (cytoplasm)

16. ThiH protein
   1-deoxy-D-threo-2-pentulose + L-cysteine + L-tyrosine -> p-methylolphenol + 5-(2-hydroxyethyl)-4-methylthiazole + CO2  (cytoplasm)

Genes: THI80, THI20, THI21, THI22, THI6

Subsystem: Thiamine (vitamin B1) metabolism